One subsystem of Streptococcus_criceti_MAG_01_testmultiplegenomes (TheMEMOLab/SalmonMicrobialGenomeAtlas_SMGA), a genome-scale metabolic model of Streptococcus criceti: 3 reactions and 2 genes.

reaction | equation | compartment | EC | gene rule | PMID
Phosphoglycolate Phosphatase | 2-phosphonatoglycolate(3-) + H2O → glycolate + phosphate | cytosol | 3.1.3.18 | Streptococcus_criceti_MAG_01__testmultiplegenomes.RAST.CDS.2083 | -
tartronate semialdehyde reductase irreversible | 2-Hydroxy-3-oxopropanoate + H+ + NADH → D-glycerate + NAD+ | cytosol | - | Streptococcus_criceti_MAG_01__testmultiplegenomes.RAST.CDS.112 | -
tartronate semialdehyde reductase, NADP | 2-Hydroxy-3-oxopropanoate + H+ + NADPH ⇌ D-glycerate + NADP+ | cytosol | - | Streptococcus_criceti_MAG_01__testmultiplegenomes.RAST.CDS.112 | -

Genes: Streptococcus_criceti_MAG_01__testmultiplegenomes.RAST.CDS.2083, Streptococcus_criceti_MAG_01__testmultiplegenomes.RAST.CDS.112

Subsystem: Glyoxylate and dicarboxylate metabolism